Glutamate metabolism in Lactobacillus ruminis ATCC 27782
Subsystem of AGORA2 Lactobacillus ruminis ATCC 27782, a genome-scale metabolic model of Lactobacillus ruminis ATCC 27782, version 2.01. It holds 5 reactions and 7 genes.
Reactions are grouped by the subsystem they have in other AGORA2 strains.

1. glutamate racemase (GLUR), EC 5.1.1.3
   D-Glutamate <=> L-glutamate  (cytoplasm)
   Genes: 1069534.5.1015.peg

2. ATP:L-glutamate 1-phosphotransferase (G1PT)
   ATP + L-glutamate + H+ <=> ADP + L-Glutamyl 1-phosphate  (cytoplasm)
   Genes: LRC_RS03435 or LRC_RS03435

3. Glutamine Synthetase (GLNS), EC 6.3.1.2
   ATP + L-glutamate + Ammonium => ADP + L-glutamine + H+ + phosphate  (cytoplasm)
   Genes: 1069534.5.1321_18.peg

4. L-Glutamate:NADP+ oxidoreductase (transaminating) (GLUOX), EC 1.4.1.13
   2 L-glutamate + NADP+ <=> 2-Oxoglutarate + L-glutamine + H+ + NADPH  (cytoplasm)
   Genes: LRC_RS02275 and gltB

5. glutamate synthase (NADH2) (GLUSx), EC 1.4.1.13
   2-Oxoglutarate + L-glutamine + H+ + NADH => 2 L-glutamate + NAD+  (cytoplasm)
   Genes: 1069534.5.461_1.peg or 1069534.5.462_2.peg

Genes: LRC_RS03435, 1069534.5.1321_18.peg, LRC_RS02275, gltB, 1069534.5.1015.peg, 1069534.5.461_1.peg, 1069534.5.462_2.peg